KBase model GCF_000300235.2: Fatty Acid Degradation
Organism: Thalassospira xiamenensis M-5 = DSM 17429
5 reactions and 14 genes.
The model file names no subsystems; reactions are grouped by the subsystem or pathway that their identifiers have in BiGG, VMH, KEGG or MetaCyc, so a group may be only a fragment of its pathway.

1. (S)-3-Hydroxybutanoyl-CoA:NAD+ oxidoreductase (rxn01451_c0), EC 1.1.1.211, 1.1.1.35
   NAD + (S)-3-Hydroxybutyryl-CoA <=> NADH + H+ + Acetoacetyl-CoA  (cytosol)
   Genes: TH3_RS14270 and TH3_RS18895 and TH3_RS19580 and TH3_RS11040

2. Acetyl-CoA:acetyl-CoA C-acetyltransferase (rxn00178_c0), EC 2.3.1.9
   2 Acetyl-CoA <=> CoA + Acetoacetyl-CoA  (cytosol)
   Genes: (TH3_RS19575 and TH3_RS18800) or (TH3_RS19575 and TH3_RS18800 and pcaF [TH3_RS11150] and TH3_RS17000)

3. (S)-3-Hydroxybutanoyl-CoA 3-epimerase (rxn02345_c0), EC 5.1.2.3
   (S)-3-Hydroxybutyryl-CoA <=> (R)-3-Hydroxybutanoyl-CoA  (cytosol)
   Genes: TH3_RS14270

4. (S)-3-Hydroxybutanoyl-CoA hydro-lyase (rxn02167_c0), EC 4.2.1.-, 4.2.1.17, 4.2.1.55
   (S)-3-Hydroxybutyryl-CoA <=> H2O + Crotonyl-CoA  (cytosol)
   Genes: TH3_RS14270 and TH3_RS21190 and TH3_RS14245 and TH3_RS06910 and TH3_RS19595 and TH3_RS07980

5. Butanoyl-CoA:oxygen 2-oxidoreductase (rxn00872_c0), EC 1.3.3.6, 1.3.8.1, 1.3.99.-
   Crotonyl-CoA + FADH2 => FAD + H+ + Butyryl-CoA  (cytosol)
   Genes: TH3_RS18805